Purine and Pyrimidine Biosynthesis in an organism or community that the file does not name
Subsystem of L2CBR_iJR904.glc.xml.l3fbc (SystemsBioinformatics/cbmpy), a genome-scale metabolic model of an organism or community that the file does not name. It holds 23 reactions.
The model file names no subsystems; reactions are grouped by the subsystem or pathway that their identifiers have in BiGG, VMH, KEGG or MetaCyc, so a group may be only a fragment of its pathway.

reaction | equation | compartment | EC | gene rule | PMID
CTPS2: CTP synthase (glutamine) | ATP + L-Glutamine + H2O + UTP → ADP + CTP + L-Glutamate + 2 H+ + Phosphate | cytosol | 6.3.4.2 | - | -
DHORD5: dihydroorotic acid (menaquinone-8) | (S)-Dihydroorotate + Menaquinone 8 → Menaquinol 8 + Orotate | cytosol | - | - | -
ORPT: orotate phosphoribosyltransferase | Orotidine 5'-phosphate + Diphosphate ⇌ Orotate + 5-Phospho-alpha-D-ribose 1-diphosphate | cytosol | 2.4.2.10 | - | -
GLUPRT: glutamine phosphoribosyldiphosphate amidotransferase | L-Glutamine + H2O + 5-Phospho-alpha-D-ribose 1-diphosphate → L-Glutamate + Diphosphate + 5-Phospho-beta-D-ribosylamine | cytosol | 2.4.2.14 | - | -
PRAGSr: phosphoribosylglycinamide synthase | ATP + Glycine + 5-Phospho-beta-D-ribosylamine ⇌ ADP + N1-(5-Phospho-D-ribosyl)glycinamide + H+ + Phosphate | cytosol | 6.3.4.13 | - | -
GART: GAR transformylase-T | ATP + Formate + N1-(5-Phospho-D-ribosyl)glycinamide → ADP + N2-Formyl-N1-(5-phospho-D-ribosyl)glycinamide + H+ + Phosphate | cytosol | 2.1.2, 2.1.2.- | - | -
PRFGS: phosphoribosylformylglycinamidine synthase | ATP + N2-Formyl-N1-(5-phospho-D-ribosyl)glycinamide + L-Glutamine + H2O → ADP + 2-(Formamido)-N1-(5-phospho-D-ribosyl)acetamidine + L-Glutamate + H+ + Phosphate | cytosol | 6.3.5.3 | - | -
PRAIS: phosphoribosylaminoimidazole synthase | ATP + 2-(Formamido)-N1-(5-phospho-D-ribosyl)acetamidine → ADP + 5-amino-1-(5-phospho-D-ribosyl)imidazole + 2 H+ + Phosphate | cytosol | 6.3.3.1 | - | -
AIRC2: phosphoribosylaminoimidazole carboxylase | 5-amino-1-(5-phospho-D-ribosyl)imidazole + ATP + Bicarbonate → 5-phosphoribosyl-5-carboxyaminoimidazole + ADP + H+ + Phosphate | cytosol | 6.3.4.18 | - | -
AIRC3: phosphoribosylaminoimidazole carboxylase (mutase rxn) | 5-amino-1-(5-phospho-D-ribosyl)imidazole-4-carboxylate ⇌ 5-phosphoribosyl-5-carboxyaminoimidazole | cytosol | 5.4.99.18 | - | -
GARFT: phosphoribosylglycinamide formyltransferase | 10-Formyltetrahydrofolate + N1-(5-Phospho-D-ribosyl)glycinamide ⇌ N2-Formyl-N1-(5-phospho-D-ribosyl)glycinamide + H+ + 5,6,7,8-Tetrahydrofolate | cytosol | 2.1.2.2 | - | -
AICART: phosphoribosylaminoimidazolecarboxamide formyltransferase | 10-Formyltetrahydrofolate + 5-Amino-1-(5-Phospho-D-ribosyl)imidazole-4-carboxamide ⇌ 5-Formamido-1-(5-phospho-D-ribosyl)imidazole-4-carboxamide + 5,6,7,8-Tetrahydrofolate | cytosol | 2.1.2.3 | - | -
IMPC: IMP cyclohydrolase | H2O + IMP ⇌ 5-Formamido-1-(5-phospho-D-ribosyl)imidazole-4-carboxamide | cytosol | 2.1.2.3, 3.5.4.10 | - | -
ASPCT: aspartate carbamoyltransferase | L-Aspartate + Carbamoyl phosphate → N-Carbamoyl-L-aspartate + H+ + Phosphate | cytosol | 2.1.3.2 | - | -
DHORTS: dihydroorotase | (S)-Dihydroorotate + H2O ⇌ N-Carbamoyl-L-aspartate + H+ | cytosol | 3.5.2.3 | - | -
ADSL2r: adenylosuccinate lyase | (S)-2-[5-Amino-1-(5-phospho-D-ribosyl)imidazole-4-carboxamido]succinate ⇌ 5-Amino-1-(5-Phospho-D-ribosyl)imidazole-4-carboxamide + Fumarate | cytosol | 4.3.2.2 | - | -
ADSL1r: adenylsuccinate lyase | N6-(1,2-Dicarboxyethyl)-AMP ⇌ AMP + Fumarate | cytosol | 4.3.2.2 | - | -
OMPDC: orotidine-5'-phosphate decarboxylase | H+ + Orotidine 5'-phosphate → CO2 + UMP | cytosol | 4.1.1.23 | - | -
DHORD2: dihydoorotic acid dehydrogenase (quinone8) | (S)-Dihydroorotate + Ubiquinone-8 → Orotate + Ubiquinol-8 | cytosol | - | - | -
GMPR: GMP reductase | GMP + 2 H+ + NADPH → IMP + NADP+ + Ammonium | cytosol | 1.7.1.7 | - | -
IMPD: IMP dehydrogenase | H2O + IMP + NAD+ → H+ + NADH + Xanthosine 5'-phosphate | cytosol | 1.1.1.205 | - | -
GMPS2: GMP synthase | ATP + L-Glutamine + H2O + Xanthosine 5'-phosphate → AMP + L-Glutamate + GMP + 2 H+ + Diphosphate | cytosol | 6.3.5.2 | - | -
ADSS: adenylosuccinate synthase | L-Aspartate + GTP + IMP → N6-(1,2-Dicarboxyethyl)-AMP + GDP + 2 H+ + Phosphate | cytosol | 6.3.4.4 | - | -